A KEGG organism pathway
Organism: Shewanella sp. WE21 (Prokaryotes > Bacteria > other Gammaproteobacteria > Shewanella)
Projected from a reference pathway through KEGG orthologs, so not all of it need apply to this organism.

## Reactions
Benzoyl phosphate => Benzoate. Benzoyl phosphate + H2O <=> Benzoate + Orthophosphate (R01421, EC 3.6.1.7). Catalysed by acylphosphatase: CKQ84_20875.
Phenol => 4-Hydroxybenzoate. 4-Hydroxybenzoate <=> Phenol + CO2 (R01238, EC 4.1.1.61). Catalysed by flavin prenyltransferase: CKQ84_03610.
Benzamide => Benzoate. Benzamide + H2O <=> Benzoate + Ammonia (R05590, EC 3.5.1.4). Catalysed by amidase: CKQ84_14115.

The pathway described above: Aminobenzoate degradation - Shewanella sp. WE21
KEGG pathway shew00627
Class: Metabolism > Xenobiotics biodegradation and metabolism
